Lactobacillus rhamnosus strain 906_LRHA (Tjmoutinho/Lactobacillus): Galactose metabolism
Organism: Lacticaseibacillus rhamnosus
16 reactions and 31 genes.
The model file names no subsystems; reactions are grouped by the subsystem or pathway that their identifiers have in BiGG, VMH, KEGG or MetaCyc, so a group may be only a fragment of its pathway.

- UDP-glucose ⇌ UDP-galactose in the cytosol. UDPglucose 4-epimerase (EC 5.1.3.2), encoded by 47715__SBML_DOTrSBML_DOT__peg_._1354 or 47715__SBML_DOTrSBML_DOT__peg_._921.
- UDP-galactose ⇌ UDP-D-galacto-1,4-furanose in the cytosol. UDP-D-galactopyranose furanomutase (EC 5.4.99.9), encoded by 47715__SBML_DOTrSBML_DOT__peg_._1321.
- UTP + D-Galactose 1-phosphate ⇌ PPi + UDP-galactose in the cytosol. UTP:alpha-D-galactose-1-phosphate uridylyltransferase (EC 2.7.7.10), encoded by 47715__SBML_DOTrSBML_DOT__peg_._922.
- H2O + Stachyose → Galactose + Melitose in the cytosol. a-galactosidase (stachyose) (EC 3.2.1.22), encoded by 47715__SBML_DOTrSBML_DOT__peg_._2686 or 47715__SBML_DOTrSBML_DOT__peg_._2764 or 47715__SBML_DOTrSBML_DOT__peg_._714.
- H2O + Melibiose ⇌ D-Glucose + Galactose in the cytosol. melibiose galactohydrolase (EC 3.2.1.22), encoded by 47715__SBML_DOTrSBML_DOT__peg_._2686 or 47715__SBML_DOTrSBML_DOT__peg_._2764 or 47715__SBML_DOTrSBML_DOT__peg_._714.
- ATP + Galactose ⇌ ADP + H+ + D-Galactose 1-phosphate in the cytosol. ATP:D-galactose 1-phosphotransferase (EC 2.7.1.6), encoded by 47715__SBML_DOTrSBML_DOT__peg_._920.
- H2O + Melitose → Sucrose + Galactose in the cytosol. Raffinose galactohydrolase (EC 3.2.1.22), encoded by 47715__SBML_DOTrSBML_DOT__peg_._2686 or 47715__SBML_DOTrSBML_DOT__peg_._2764 or 47715__SBML_DOTrSBML_DOT__peg_._714.
- H2O + Sucrose → D-Glucose + D-Fructose in the cytosol. sucrose glucohydrolase (EC 3.2.1.10, 3.2.1.20, 3.2.1.48), encoded by (47715__SBML_DOTrSBML_DOT__peg_._2745 or 47715__SBML_DOTrSBML_DOT__peg_._2914 or 47715__SBML_DOTrSBML_DOT__peg_._2915) or (47715__SBML_DOTrSBML_DOT__peg_._1496 or 47715__SBML_DOTrSBML_DOT__peg_._612) or (47715__SBML_DOTrSBML_DOT__peg_._1729 or 47715__SBML_DOTrSBML_DOT__peg_._2549).
- H2O + Lactose-6-phosphate → beta-D-Glucose + 6-Phospho-D-galactose in the cytosol. Lactose 6-phosphate 6-phosphogalactohydrolase (EC 3.2.1.85), encoded by 47715__SBML_DOTrSBML_DOT__peg_._1859 or 47715__SBML_DOTrSBML_DOT__peg_._2883 or 47715__SBML_DOTrSBML_DOT__peg_._917.
- 6-Phospho-D-galactose ⇌ D-Tagatose 6-phosphate in the cytosol. D-Galactose 6-phosphate ketol-isomerase (EC 5.3.1.26), encoded by 47715__SBML_DOTrSBML_DOT__peg_._1232 or 47715__SBML_DOTrSBML_DOT__peg_._1233.
- UTP + D-Tagatose 6-phosphate ⇌ UDP + H+ + D-Tagatose 1,6-biphosphate in the cytosol. UTP:D-Tagatose 6-phosphate 1-phosphotransferase (EC 2.7.1.11), encoded by 47715__SBML_DOTrSBML_DOT__peg_._2197.
- CTP + D-Tagatose 6-phosphate ⇌ H+ + CDP + D-Tagatose 1,6-biphosphate in the cytosol. CTP:D-Tagatose 6-phosphate 1-phosphotransferase (EC 2.7.1.11), encoded by 47715__SBML_DOTrSBML_DOT__peg_._2197.
- ATP + D-Tagatose 6-phosphate ⇌ ADP + H+ + D-Tagatose 1,6-biphosphate in the cytosol. ATP:D-tagatose-6-phosphate 1-phosphotransferase (EC 2.7.1.11, 2.7.1.144, 2.7.1.56), encoded by ((47715__SBML_DOTrSBML_DOT__peg_._401 or 47715__SBML_DOTrSBML_DOT__peg_._934) and 47715__SBML_DOTrSBML_DOT__peg_._1899) or 47715__SBML_DOTrSBML_DOT__peg_._2461 or 47715__SBML_DOTrSBML_DOT__peg_._2197 or 47715__SBML_DOTrSBML_DOT__peg_._920.
- ITP + D-Tagatose 6-phosphate ⇌ H+ + IDP + D-Tagatose 1,6-biphosphate in the cytosol. ITP:D-Tagatose 6-phosphate 1-phosphotransferase (EC 2.7.1.11), encoded by 47715__SBML_DOTrSBML_DOT__peg_._2197.
- D-Tagatose 1,6-biphosphate ⇌ Glycerone-phosphate + Glyceraldehyde3-phosphate in the cytosol. D-tagatose 1,6-bisphosphate D-glyceraldehyde-3-phosphate-lyase (glycerone-phosphate-forming) (EC 4.1.2.40), encoded by 47715__SBML_DOTrSBML_DOT__peg_._1234 or 47715__SBML_DOTrSBML_DOT__peg_._1586 or 47715__SBML_DOTrSBML_DOT__peg_._2184 or 47715__SBML_DOTrSBML_DOT__peg_._2248 or 47715__SBML_DOTrSBML_DOT__peg_._2339 or 47715__SBML_DOTrSBML_DOT__peg_._935.
- H2O + Manninotriose → Galactose + Melibiose in the cytosol. rxn03838 (EC 3.2.1.22), encoded by 47715__SBML_DOTrSBML_DOT__peg_._2686 or 47715__SBML_DOTrSBML_DOT__peg_._2764 or 47715__SBML_DOTrSBML_DOT__peg_._714.